Anaplerotic Reactions in Bacillus massiliogorillae G2
Subsystem of EMBL GEMs Bacillus massiliogorillae G2, a genome-scale metabolic model of Bacillus massiliogorillae G2. It holds 7 reactions and 7 genes.
The model file names no subsystems; reactions are grouped by the subsystem or pathway that their identifiers have in BiGG, VMH, KEGG or MetaCyc, so a group may be only a fragment of its pathway.

reaction | equation | compartment | EC | gene rule | PMID
Isocitrate lyase | Isocitrate → Glyoxylate + Succinate | cytosol | 4.1.3.1 | WP_042346880.1 | -
Malate synthase | Acetyl-CoA + Glyoxylate + H2O → CoA + H+ + L-Malate | cytosol | 2.3.3.9 | WP_042347878.1 | -
Malic enzyme (NAD) | L-Malate + NAD+ → CO2 + NADH + Pyruvate | cytosol | 1.1.1.39 | WP_042345375.1 | -
Malic enzyme (NADP) | L-Malate + NADP+ → CO2 + NADPH + Pyruvate | cytosol | 1.1.1.40 | WP_042345375.1 | -
Inorganic diphosphatase | H2O + Diphosphate → H+ + 2 Phosphate | cytosol | 3.6.1.1 | WP_042345364.1 or WP_042346894.1 or WP_052343670.1 | -
Inorganic triphosphatase | H2O + Inorganic triphosphate → H+ + Phosphate + Diphosphate | cytosol | 3.6.1.25 | WP_052343670.1 | -
Phosphoenolpyruvate carboxykinase | ATP + Oxaloacetate → ADP + CO2 + Phosphoenolpyruvate | cytosol | 4.1.1.49 | WP_042345168.1 | -